A KEGG organism pathway
Organism: Rodentibacter caecimuris (Prokaryotes > Bacteria > other Gammaproteobacteria > Rodentibacter) (part 2 of 2)
Derived from the reference map by orthology, which does not show that the pathway is active here.

Further reactions
* D-Mannose 6-phosphate <=> D-Mannose 1-phosphate (R01818, EC 5.4.2.8). Catalysed by phosphomannomutase: FEE42_05940.
* Uroporphyrinogen III <=> Precorrin 2. 2 S-Adenosyl-L-methionine + Uroporphyrinogen III <=> 2 S-Adenosyl-L-homocysteine + Precorrin 2 (R03194, EC 2.1.1.107). Catalysed by uroporphyrin-III C-methyltransferase: FEE42_08635.
* Anthraniloyl-CoA <=> 2-Methylquinolin-4-ol. Anthraniloyl-CoA + 2 Malonyl-CoA <=> 2-Methylquinolin-4-ol + 3 CO2 + 3 CoA (R12049, EC 2.3.1.-). Catalysed by acyl carrier protein: FEE42_07195, FEE42_07280, FEE42_07285, acpP (FEE42_10865).
* Indoleglycerol phosphate <=> Indole. Indoleglycerol phosphate <=> Indole + D-Glyceraldehyde 3-phosphate (R02340, EC 4.2.1.20). Catalysed by tryptophan synthase alpha chain: trpA; tryptophan synthase beta chain: trpB.
* L-Methionine <=> S-Adenosyl-L-methionine. Orthophosphate + Diphosphate + S-Adenosyl-L-methionine <=> ATP + L-Methionine + H2O (R00177, EC 2.5.1.6). Catalysed by S-adenosylmethionine synthetase: metK (FEE42_03345).
* dTDP-glucose <=> dTDP-4-oxo-6-deoxy-D-glucose. dTDP-glucose <=> dTDP-4-oxo-6-deoxy-D-glucose + H2O (R06513, EC 4.2.1.46). Catalysed by dTDP-glucose 4,6-dehydratase: rfbB (FEE42_11200).
* L-Arogenate <=> L-Phenylalanine. L-Arogenate <=> L-Phenylalanine + H2O + CO2 (R00691, EC 4.2.1.51). Catalysed by chorismate mutase / prephenate dehydratase: FEE42_11775.
* L-Lysine <=> Cadaverine. L-Lysine <=> Cadaverine + CO2 (R00462, EC 4.1.1.18). Catalysed by lysine decarboxylase: FEE42_02990.
* L-Glutamate + L-Cysteine => gamma-L-Glutamyl-L-cysteine. ATP + L-Glutamate + L-Cysteine <=> ADP + Orthophosphate + gamma-L-Glutamyl-L-cysteine (R00894, EC 6.3.2.2). Catalysed by glutamate---cysteine ligase: gshAB (FEE42_00225).
* trans,trans-Farnesyl diphosphate <=> di-trans,poly-cis-Undecaprenyl diphosphate. trans,trans-Farnesyl diphosphate + 8 Isopentenyl diphosphate <=> di-trans,poly-cis-Undecaprenyl diphosphate + 8 Diphosphate (R06447, EC 2.5.1.31). Catalysed by undecaprenyl diphosphate synthase: uppS (FEE42_06350).
* trans,trans-Farnesyl diphosphate <=> all-trans-Octaprenyl diphosphate. trans,trans-Farnesyl diphosphate + 5 Isopentenyl diphosphate <=> all-trans-Octaprenyl diphosphate + 5 Diphosphate (R09248, EC 2.5.1.90). Catalysed by octaprenyl-diphosphate synthase: ispB (FEE42_10515).
* Acyl-carrier protein + Malonyl-CoA <=> Malonyl-[acyl-carrier protein]. Malonyl-CoA + Acyl-carrier protein <=> CoA + Malonyl-[acyl-carrier protein] (R01626, EC 2.3.1.39). Catalysed by [acyl-carrier-protein] S-malonyltransferase: fabD (FEE42_10855).
* Acetyl-CoA <=> Malonyl-CoA. ATP + Acetyl-CoA + HCO3- <=> ADP + Orthophosphate + Malonyl-CoA (R00742, EC 6.4.1.2). Catalysed by acetyl-CoA carboxylase, biotin carboxylase subunit: accC (FEE42_05910); acetyl-CoA carboxylase carboxyl transferase subunit alpha: accA (FEE42_04750); acetyl-CoA carboxylase carboxyl transferase subunit beta: accD (FEE42_01030); acetyl-CoA carboxylase biotin carboxyl carrier protein: FEE42_05915.
* Acetaldehyde <=> Acetate. Acetaldehyde + NAD+ + H2O <=> Acetate + NADH + H+ (R00710, EC 1.2.1.3). Catalysed by aldehyde dehydrogenase (NAD+): FEE42_10915.
* Malonyl-CoA <=> Dodecanoyl-[acyl-carrier protein]. Malonyl-CoA + Acetyl-CoA <=> Dodecanoyl-[acyl-carrier protein] (R11671). Catalysed by 3-oxoacyl-[acyl-carrier protein] reductase: fabG (FEE42_07215), fabG (FEE42_10860); enoyl-[acyl-carrier protein] reductase I: FEE42_00305; [acyl-carrier-protein] S-malonyltransferase: fabD.
* L-Aspartate <=> Oxaloacetate. L-Aspartate + 2-Oxoglutarate <=> Oxaloacetate + L-Glutamate (R00355, EC 2.6.1.1). Catalysed by aspartate aminotransferase: FEE42_02580.
* Oxaloacetate <=> Phosphoenolpyruvate. ATP + Oxaloacetate <=> ADP + Phosphoenolpyruvate + CO2 (R00341, EC 4.1.1.49). Catalysed by phosphoenolpyruvate carboxykinase (ATP): pckA (FEE42_06720).
* Pyruvate <=> Phosphoenolpyruvate. ATP + Pyruvate <=> ADP + Phosphoenolpyruvate (R00200, EC 2.7.1.40). Catalysed by pyruvate kinase: pyk (FEE42_00780).
* Pyruvate <=> Acetyl-CoA. Pyruvate + CoA + NAD+ <=> Acetyl-CoA + CO2 + NADH + H+ (R00209, EC 1.2.1.104). Catalysed by pyruvate dehydrogenase E1 component: aceE (FEE42_00055); dihydrolipoyl dehydrogenase: lpdA; pyruvate dehydrogenase E2 component (dihydrolipoyllysine-residue acetyltransferase): aceF (FEE42_00060).
* L-Tyrosine <=> 3-(4-Hydroxyphenyl)pyruvate. L-Tyrosine + 2-Oxoglutarate <=> 3-(4-Hydroxyphenyl)pyruvate + L-Glutamate (R00734, EC 2.6.1.1, 2.6.1.9). Catalysed by aspartate aminotransferase: FEE42_02580; histidinol-phosphate aminotransferase: FEE42_00155, hisC.
* Dimethylallyl diphosphate <=> tRNA containing 6-isopentenyladenosine. Dimethylallyl diphosphate + tRNA adenine <=> Diphosphate + tRNA containing 6-isopentenyladenosine (R01122, EC 2.5.1.75). Catalysed by tRNA dimethylallyltransferase: miaA (FEE42_12305).
* Dimethylallyl diphosphate <=> 1-Hydroxy-2-methyl-2-butenyl 4-diphosphate. Dimethylallyl diphosphate + 2 Oxidized ferredoxin + H2O <=> 1-Hydroxy-2-methyl-2-butenyl 4-diphosphate + 2 Reduced ferredoxin + 2 H+ (R08210, EC 1.17.7.4). Catalysed by 4-hydroxy-3-methylbut-2-en-1-yl diphosphate reductase: ispH.
* Menaquinone <=> Menaquinol. Menaquinone + H+ + NADH <=> Menaquinol + NAD+ (R02964, EC 1.6.5.2). Catalysed by NAD(P)H dehydrogenase (quinone): FEE42_12605.
* Phylloquinol <=> Phylloquinone. Phylloquinone + NADH + H+ <=> Phylloquinol + NAD+ (R03816, EC 1.6.5.2). Catalysed by NAD(P)H dehydrogenase (quinone): FEE42_12605.
* L-Valine <=> 3-Methyl-2-oxobutanoic acid. L-Valine + Pyruvate <=> 3-Methyl-2-oxobutanoic acid + L-Alanine (R01215, EC 2.6.1.66). Catalysed by alanine-synthesizing transaminase: FEE42_11130.
* 2-Oxoglutarate <=> Succinyl-CoA. 2-Oxoglutarate + CoA + NAD+ <=> Succinyl-CoA + CO2 + NADH + H+ (R08549, EC 1.2.1.105). Catalysed by 2-oxoglutarate dehydrogenase E1 component: sucA (FEE42_01400); dihydrolipoyl dehydrogenase: lpdA; 2-oxoglutarate dehydrogenase E2 component (dihydrolipoamide succinyltransferase): odhB (FEE42_01405).
* L-Glutamate <=> L-Glutamyl 5-phosphate. ATP + L-Glutamate <=> ADP + L-Glutamyl 5-phosphate (R00239, EC 2.7.2.11). Catalysed by glutamate 5-kinase: proB (FEE42_06130).
* Uroporphyrinogen I <=> Coproporphyrinogen I. Uroporphyrinogen I <=> Coproporphyrinogen I + 4 CO2 (R04972, EC 4.1.1.37). Catalysed by uroporphyrinogen decarboxylase: hemE.
* Heme <=> Biliverdin-IX-delta. Heme + 3 Reduced acceptor + 3 Oxygen <=> Biliverdin-IX-delta + CO + Fe2+ + 3 Acceptor + 3 H2O (R11816, EC 1.14.99.58). Catalysed by heme oxygenase (biliverdin-IX-beta and delta-forming): hugZ (FEE42_07630).
* 3-Phospho-D-glycerate <=> 3-Phospho-D-glyceroyl phosphate. ATP + 3-Phospho-D-glycerate <=> ADP + 3-Phospho-D-glyceroyl phosphate (R01512, EC 2.7.2.3). Catalysed by phosphoglycerate kinase: FEE42_09370.
* 3-Phospho-D-glycerate <=> 3-Phosphonooxypyruvate. 3-Phospho-D-glycerate + NAD+ <=> 3-Phosphonooxypyruvate + NADH + H+ (R01513, EC 1.1.1.95). Catalysed by D-3-phosphoglycerate dehydrogenase / 2-oxoglutarate reductase: serA (FEE42_07040).
* L-Serine <=> Pyruvate. L-Serine <=> Pyruvate + Ammonia (R00220, EC 4.3.1.17, 4.3.1.19). Catalysed by L-serine dehydratase: FEE42_11245; threonine dehydratase: ilvA (FEE42_08515).
* L-Serine <=> O-Phospho-L-serine. O-Phospho-L-serine + H2O <=> L-Serine + Orthophosphate (R00582, EC 3.1.3.3). Catalysed by phosphoserine phosphatase: FEE42_11050.
* O-Phospho-L-serine <=> 3-Phosphonooxypyruvate. O-Phospho-L-serine + 2-Oxoglutarate <=> 3-Phosphonooxypyruvate + L-Glutamate (R04173, EC 2.6.1.52). Catalysed by phosphoserine aminotransferase: serC (FEE42_00160).
* L-Cystathionine <=> L-Homocysteine. L-Cystathionine + H2O <=> L-Homocysteine + Ammonia + Pyruvate (R01286, EC 4.4.1.13). Catalysed by cysteine-S-conjugate beta-lyase: metC (FEE42_12165).
* L-Homocysteine <=> L-Methionine. 5-Methyltetrahydrofolate + L-Homocysteine <=> Tetrahydrofolate + L-Methionine (R00946, EC 2.1.1.13). Catalysed by 5-methyltetrahydrofolate--homocysteine methyltransferase: metH (FEE42_05990).
* 2-(2'-Methylthio)ethylmalic acid <=> 3-(2'-Methylthio)ethylmalic acid (R08620, EC 4.2.1.170). Catalysed by 3-isopropylmalate/(R)-2-methylmalate dehydratase large subunit: leuC.
* 2-Oxo-5-methylthiopentanoic acid <=> Homomethionine. 2-Oxo-5-methylthiopentanoic acid + L-Amino acid <=> Homomethionine + 2-Oxo acid (R08622, EC 2.6.1.-). Catalysed by branched-chain amino acid aminotransferase: FEE42_03405.
* L-Homocysteine <=> L-Methionine. 5-Methyltetrahydropteroyltri-L-glutamate + L-Homocysteine <=> Tetrahydropteroyltri-L-glutamate + L-Methionine (R04405, EC 2.1.1.14). Catalysed by 5-methyltetrahydropteroyltriglutamate--homocysteine methyltransferase: metE (FEE42_01925).
* D-Glycerate <=> 2-Phospho-D-glycerate. D-Glycerate + ATP <=> 2-Phospho-D-glycerate + ADP (R08572, EC 2.7.1.165). Catalysed by glycerate 2-kinase: FEE42_09235.
* 2-Phospho-D-glycerate <=> Phosphoenolpyruvate. 2-Phospho-D-glycerate <=> Phosphoenolpyruvate + H2O (R00658, EC 4.2.1.11). Catalysed by enolase 1/2/3: eno (FEE42_09325).
* 2-Phospho-D-glycerate <=> 3-Phospho-D-glycerate (R01518, EC 5.4.2.11). Catalysed by 2,3-bisphosphoglycerate-dependent phosphoglycerate mutase: FEE42_06665.
* Ammonia <=> Carbamoyl phosphate. ATP + Ammonia + HCO3- <=> ADP + Carbamoyl phosphate + H2O (R00150, EC 2.7.2.2). Catalysed by carbamate kinase: arcC (FEE42_11270).
* L-Proline <=> (S)-1-Pyrroline-5-carboxylate. L-Proline + NAD+ <=> (S)-1-Pyrroline-5-carboxylate + NADH + H+ (R01248, EC 1.5.1.2). Catalysed by pyrroline-5-carboxylate reductase: FEE42_09250.
* L-Proline <=> (S)-1-Pyrroline-5-carboxylate. L-Proline + NADP+ <=> (S)-1-Pyrroline-5-carboxylate + NADPH + H+ (R01251, EC 1.5.1.2). Catalysed by pyrroline-5-carboxylate reductase: FEE42_09250.
* L-Proline <=> (S)-1-Pyrroline-5-carboxylate. L-Proline + Quinone <=> (S)-1-Pyrroline-5-carboxylate + Hydroquinone (R01253, EC 1.5.5.2). Catalysed by RHH-type transcriptional regulator, proline utilization regulon repressor / proline dehydrogenase / delta 1-pyrroline-5-carboxylate dehydrogenase: putA (FEE42_12050).
* ATP + Glycerol <=> ADP + sn-Glycerol 3-phosphate (R00847, EC 2.7.1.30). Catalysed by glycerol kinase: glpK (FEE42_07360).
* Links D-Glyceraldehyde and D-Glycerate. D-Glyceraldehyde + NAD+ + H2O <=> D-Glycerate + NADH + H+ (R01752, EC 1.2.1.3). Catalysed by aldehyde dehydrogenase (NAD+): FEE42_10915.
* CDP-diacylglycerol <=> Phosphatidylserine. CDP-diacylglycerol + L-Serine <=> CMP + Phosphatidylserine (R01800, EC 2.7.8.8). Catalysed by CDP-diacylglycerol---serine O-phosphatidyltransferase: pssA (FEE42_09755).
* Phosphatidylserine <=> Phosphatidylethanolamine. Phosphatidylserine <=> Phosphatidylethanolamine + CO2 (R02055, EC 4.1.1.65). Catalysed by phosphatidylserine decarboxylase: psd (FEE42_06110).
* Phosphatidate <=> CDP-diacylglycerol. CTP + Phosphatidate <=> Diphosphate + CDP-diacylglycerol (R01799, EC 2.7.7.41). Catalysed by phosphatidate cytidylyltransferase: FEE42_06345, FEE42_10125.
* Phosphatidate <=> 1-Acyl-sn-glycerol 3-phosphate. Phosphatidate + CoA <=> 1-Acyl-sn-glycerol 3-phosphate + Acyl-CoA (R02241, EC 2.3.1.51). Catalysed by 1-acyl-sn-glycerol-3-phosphate acyltransferase: FEE42_06895.
* 1,2-Diacyl-sn-glycerol <=> Phosphatidate. ATP + 1,2-Diacyl-sn-glycerol <=> ADP + Phosphatidate (R02240, EC 2.7.1.107). Catalysed by diacylglycerol kinase (ATP): FEE42_09120.
* ADP <=> ATP. ATP + NDP <=> ADP + Nucleoside triphosphate (R00331, EC 2.7.4.6). Catalysed by nucleoside-diphosphate kinase: FEE42_11210.
* L-Glutamate 5-semialdehyde <=> L-Glutamyl 5-phosphate. L-Glutamate 5-semialdehyde + Orthophosphate + NADP+ <=> L-Glutamyl 5-phosphate + NADPH + H+ (R03313, EC 1.2.1.41). Catalysed by glutamate-5-semialdehyde dehydrogenase: proA (FEE42_00095).
* L-Ornithine <=> Putrescine. L-Ornithine <=> Putrescine + CO2 (R00670, EC 4.1.1.17). Catalysed by ornithine decarboxylase: speF (FEE42_08380).
* sn-Glycerol 3-phosphate <=> Glycerone phosphate. sn-Glycerol 3-phosphate + NAD+ <=> Glycerone phosphate + NADH + H+ (R00842, EC 1.1.1.94). Catalysed by glycerol-3-phosphate dehydrogenase (NAD(P)+): gpsA (FEE42_08545).
* sn-Glycerol 3-phosphate <=> Glycerone phosphate. sn-Glycerol 3-phosphate + NADP+ <=> Glycerone phosphate + NADPH + H+ (R00844, EC 1.1.1.94). Catalysed by glycerol-3-phosphate dehydrogenase (NAD(P)+): gpsA.
* sn-Glycerol 3-phosphate <=> Glycerone phosphate. sn-Glycerol 3-phosphate + FAD <=> Glycerone phosphate + FADH2 (R00848, EC 1.1.5.3). Catalysed by glycerol-3-phosphate dehydrogenase: glpA (FEE42_07340); glycerol-3-phosphate dehydrogenase subunit B: glpB (FEE42_07335); glycerol-3-phosphate dehydrogenase subunit C: glpC (FEE42_07330).
* sn-Glycerol 3-phosphate <=> 1-Acyl-sn-glycerol 3-phosphate. sn-Glycerol 3-phosphate + Acyl-CoA <=> 1-Acyl-sn-glycerol 3-phosphate + CoA (R00851, EC 2.3.1.15). Catalysed by glycerol-3-phosphate O-acyltransferase: plsB (FEE42_10775).
* sn-Glycerol 3-phosphate <=> 1-Acyl-sn-glycerol 3-phosphate. Acyl phosphate + sn-Glycerol 3-phosphate <=> 1-Acyl-sn-glycerol 3-phosphate + Orthophosphate (R12241, EC 2.3.1.275). Catalysed by acyl phosphate:glycerol-3-phosphate acyltransferase: plsY (FEE42_10650).
* D-Ribulose 5-phosphate <=> D-Xylulose 5-phosphate (R01529, EC 5.1.3.1). Catalysed by ribulose-phosphate 3-epimerase: FEE42_07070.
* D-Fructose 6-phosphate <=> D-Fructose 1,6-bisphosphate. ATP + D-Fructose 6-phosphate <=> ADP + D-Fructose 1,6-bisphosphate (R00756, EC 2.7.1.11). Catalysed by 6-phosphofructokinase 1: pfkA (FEE42_10830).
* D-Fructose 1,6-bisphosphate <=> Glycerone phosphate + D-Glyceraldehyde 3-phosphate (R01068, EC 4.1.2.13). Catalysed by fructose-bisphosphate aldolase, class II: fbaA (FEE42_09375).
* D-Glyceraldehyde 3-phosphate <=> Glycerone phosphate (R01015, EC 5.3.1.1). Catalysed by triosephosphate isomerase (TIM): tpiA (FEE42_08835).
* D-Glyceraldehyde 3-phosphate <=> 3-Phospho-D-glyceroyl phosphate. D-Glyceraldehyde 3-phosphate + Orthophosphate + NAD+ <=> 3-Phospho-D-glyceroyl phosphate + NADH + H+ (R01061, EC 1.2.1.12). Catalysed by glyceraldehyde 3-phosphate dehydrogenase (phosphorylating): gap (FEE42_05445).
* D-Glyceraldehyde 3-phosphate + D-Fructose 6-phosphate <=> D-Erythrose 4-phosphate + D-Xylulose 5-phosphate. D-Fructose 6-phosphate + D-Glyceraldehyde 3-phosphate <=> D-Erythrose 4-phosphate + D-Xylulose 5-phosphate (R01067, EC 2.2.1.1). Catalysed by transketolase: tkt (FEE42_11060).
* D-Glyceraldehyde 3-phosphate + Sedoheptulose 7-phosphate <=> D-Xylulose 5-phosphate + D-Ribose 5-phosphate. Sedoheptulose 7-phosphate + D-Glyceraldehyde 3-phosphate <=> D-Ribose 5-phosphate + D-Xylulose 5-phosphate (R01641, EC 2.2.1.1). Catalysed by transketolase: tkt.
* D-Ribose 5-phosphate <=> 5-Phospho-alpha-D-ribose 1-diphosphate. ATP + D-Ribose 5-phosphate <=> AMP + 5-Phospho-alpha-D-ribose 1-diphosphate (R01049, EC 2.7.6.1). Catalysed by ribose-phosphate pyrophosphokinase: FEE42_00885.
* D-Ribose 5-phosphate <=> D-Ribulose 5-phosphate (R01056, EC 5.3.1.6). Catalysed by ribose 5-phosphate isomerase A: rpiA (FEE42_07045).
* D-Glyceraldehyde 3-phosphate + Sedoheptulose 7-phosphate <=> D-Erythrose 4-phosphate + D-Fructose 6-phosphate. Sedoheptulose 7-phosphate + D-Glyceraldehyde 3-phosphate <=> D-Erythrose 4-phosphate + D-Fructose 6-phosphate (R08575, EC 2.2.1.2). Catalysed by transaldolase: tal (FEE42_07745).
* D-Fructose 6-phosphate <=> D-Fructose 1,6-bisphosphate. D-Fructose 1,6-bisphosphate + H2O <=> D-Fructose 6-phosphate + Orthophosphate (R00762, EC 3.1.3.11). Catalysed by fructose-1,6-bisphosphatase II: glpX (FEE42_08200); fructose-1,6-bisphosphatase I: FEE42_00450.
* 2-Oxoadipate <=> Glutaryl-CoA. 2-Oxoadipate + CoA + NAD+ <=> Glutaryl-CoA + CO2 + NADH + H+ (R01933, EC 1.2.1.-). Catalysed by dihydrolipoyl dehydrogenase: lpdA; 2-oxoglutarate dehydrogenase E2 component (dihydrolipoamide succinyltransferase): odhB.
* Indole <=> L-Tryptophan. L-Serine + Indole <=> L-Tryptophan + H2O (R00674, EC 4.2.1.20). Catalysed by tryptophan synthase alpha chain: trpA; tryptophan synthase beta chain: trpB.
* Prephenate <=> 3-(4-Hydroxyphenyl)pyruvate. Prephenate + NAD+ <=> 3-(4-Hydroxyphenyl)pyruvate + CO2 + NADH + H+ (R01728, EC 1.3.1.12). Catalysed by chorismate mutase / prephenate dehydrogenase: tyrA.
* Isocitrate <=> Oxalosuccinate. Isocitrate + NADP+ <=> Oxalosuccinate + NADPH + H+ (R01899, EC 1.1.1.42). Catalysed by isocitrate dehydrogenase: FEE42_12380.
* Oxalosuccinate <=> 2-Oxoglutarate. Oxalosuccinate <=> 2-Oxoglutarate + CO2 (R00268, EC 1.1.1.42). Catalysed by isocitrate dehydrogenase: FEE42_12380.
* (S)-Malate <=> Fumarate. (S)-Malate <=> Fumarate + H2O (R01082, EC 4.2.1.2). Catalysed by fumarate hydratase, class II: fumC (FEE42_12400).
* alpha-D-Glucose 6-phosphate <=> beta-D-Glucose 6-phosphate (R02739, EC 5.3.1.9). Catalysed by glucose-6-phosphate isomerase: FEE42_00795.
* beta-D-Glucose 6-phosphate <=> D-Glucono-1,5-lactone 6-phosphate. beta-D-Glucose 6-phosphate + NADP+ <=> D-Glucono-1,5-lactone 6-phosphate + NADPH + H+ (R02736, EC 1.1.1.363, 1.1.1.49). Catalysed by glucose-6-phosphate 1-dehydrogenase: FEE42_07110.
* D-Glucono-1,5-lactone 6-phosphate <=> 6-Phospho-D-gluconate. D-Glucono-1,5-lactone 6-phosphate + H2O <=> 6-Phospho-D-gluconate (R02035, EC 3.1.1.31). Catalysed by 6-phosphogluconolactonase: pgl (FEE42_07105).
* 6-Phospho-D-gluconate <=> D-Ribulose 5-phosphate. 6-Phospho-D-gluconate + NADP+ <=> D-Ribulose 5-phosphate + CO2 + NADPH + H+ (R01528, EC 1.1.1.44). Catalysed by 6-phosphogluconate dehydrogenase: gnd (FEE42_07085).
* 6-Phospho-D-gluconate <=> D-Ribulose 5-phosphate. 6-Phospho-D-gluconate + NAD+ <=> D-Ribulose 5-phosphate + CO2 + NADH + H+ (R10221, EC 1.1.1.343). Catalysed by 6-phosphogluconate dehydrogenase: gnd.
* beta-D-Glucose 6-phosphate <=> D-Glucono-1,5-lactone 6-phosphate. beta-D-Glucose 6-phosphate + NAD+ <=> D-Glucono-1,5-lactone 6-phosphate + NADH + H+ (R10907, EC 1.1.1.363). Catalysed by glucose-6-phosphate 1-dehydrogenase: FEE42_07110.
* alpha-D-Glucose 6-phosphate <=> beta-D-Fructose 6-phosphate (R02740, EC 5.3.1.9). Catalysed by glucose-6-phosphate isomerase: FEE42_00795.
* alpha-D-Glucose 6-phosphate <=> D-Fructose 6-phosphate (R13199, EC 5.3.1.9). Catalysed by glucose-6-phosphate isomerase: FEE42_00795.
* D-Gluconic acid <=> 6-Phospho-D-gluconate. ATP + D-Gluconic acid <=> ADP + 6-Phospho-D-gluconate (R01737, EC 2.7.1.12). Catalysed by gluconokinase: FEE42_11970.
* D-Glucose 6-phosphate <=> D-Fructose 6-phosphate (R00771, EC 5.3.1.9). Catalysed by glucose-6-phosphate isomerase: FEE42_00795.
* 1D-myo-Inositol 3-phosphate <=> myo-Inositol. 1D-myo-Inositol 3-phosphate + H2O <=> myo-Inositol + Orthophosphate (R01187, EC 3.1.3.25). Catalysed by myo-inositol-1(or 4)-monophosphatase: suhB (FEE42_00250).
* myo-Inositol <=> 2,4,6/3,5-Pentahydroxycyclohexanone. myo-Inositol + NAD+ <=> 2,4,6/3,5-Pentahydroxycyclohexanone + NADH + H+ (R01183, EC 1.1.1.18). Catalysed by myo-inositol 2-dehydrogenase / D-chiro-inositol 1-dehydrogenase: iolG (FEE42_09995).
* Starch <=> D-Glucose 1-phosphate. Starch + Orthophosphate <=> Amylose + D-Glucose 1-phosphate (R02111, EC 2.4.1.1). Catalysed by glycogen phosphorylase: FEE42_02735, FEE42_05455; 4-alpha-glucanotransferase: malQ (FEE42_02730).
* L-Homoserine <=> O-Succinyl-L-homoserine. Succinyl-CoA + L-Homoserine <=> CoA + O-Succinyl-L-homoserine (R01777, EC 2.3.1.46). Catalysed by homoserine O-acetyltransferase/O-succinyltransferase: FEE42_00480.
* O-Succinyl-L-homoserine <=> Succinate + L-Cystathionine. O-Succinyl-L-homoserine + L-Cysteine <=> L-Cystathionine + Succinate (R03260, EC 2.5.1.48). Catalysed by cystathionine gamma-synthase: FEE42_12065.
* Succinate <=> Succinyl-CoA. ATP + Succinate + CoA <=> ADP + Orthophosphate + Succinyl-CoA (R00405, EC 6.2.1.5). Catalysed by succinyl-CoA synthetase alpha subunit: sucD (FEE42_01415); succinyl-CoA synthetase beta subunit: sucC (FEE42_01410).
* Succinate <=> Fumarate. Quinone + Succinate <=> Hydroquinone + Fumarate (R02164, EC 1.3.5.1). Catalysed by succinate dehydrogenase flavoprotein subunit: frdA (FEE42_11230); succinate dehydrogenase iron-sulfur subunit: FEE42_11225; succinate dehydrogenase subunit C: frdC (FEE42_11220); succinate dehydrogenase subunit D: frdD (FEE42_11215).
* L-Threonine <=> 2-Oxobutanoate. L-Threonine <=> 2-Oxobutanoate + Ammonia (R00996, EC 4.3.1.19). Catalysed by threonine dehydratase: ilvA.
* Fe-coproporphyrin III <=> Coproporphyrin III. Fe-coproporphyrin III + 2 H+ <=> Coproporphyrin III + Fe2+ (R11329, EC 4.99.1.9). Catalysed by protoporphyrin/coproporphyrin ferrochelatase: FEE42_11985.
* Aminofructose 6-phosphate <=> Iminoerythrose 4-phosphate. Aminofructose 6-phosphate + D-Ribose 5-phosphate <=> Iminoerythrose 4-phosphate + Sedoheptulose 7-phosphate (R06590, EC 2.2.1.1). Catalysed by transketolase: tkt.
* AMP <=> ADP. ATP + AMP <=> 2 ADP (R00127, EC 2.7.4.3). Catalysed by adenylate kinase: FEE42_10885.
* IMP <=> 1-(5'-Phosphoribosyl)-5-formamido-4-imidazolecarboxamide. IMP + H2O <=> 1-(5'-Phosphoribosyl)-5-formamido-4-imidazolecarboxamide (R01127, EC 3.5.4.10). Catalysed by phosphoribosylaminoimidazolecarboxamide formyltransferase / IMP cyclohydrolase: purH (FEE42_10575).
* IMP <=> Xanthosine 5'-phosphate. IMP + NAD+ + H2O <=> Xanthosine 5'-phosphate + NADH + H+ (R01130, EC 1.1.1.205). Catalysed by IMP dehydrogenase: guaB (FEE42_03515).
* Xanthosine 5'-phosphate <=> Xanthine. Xanthosine 5'-phosphate + Diphosphate <=> Xanthine + 5-Phospho-alpha-D-ribose 1-diphosphate (R02142, EC 2.4.2.22, 2.4.2.8). Catalysed by hypoxanthine phosphoribosyltransferase: hpt (FEE42_03265); xanthine phosphoribosyltransferase: FEE42_07820.
* Xanthosine 5'-phosphate <=> Xanthosine. Xanthosine 5'-phosphate + H2O <=> Xanthosine + Orthophosphate (R02719, EC 3.1.3.5). Catalysed by 5'/3'-nucleotidase: surE (FEE42_07710); 5'-nucleotidase / UDP-sugar diphosphatase: FEE42_11770.
* Xanthosine <=> Xanthine. Xanthosine + Orthophosphate <=> Xanthine + alpha-D-Ribose 1-phosphate (R02297, EC 2.4.2.1). Catalysed by purine-nucleoside phosphorylase: deoD (FEE42_07650).
* L-Asparagine <=> L-Aspartate. ATP + L-Aspartate + Ammonia <=> AMP + Diphosphate + L-Asparagine (R00483, EC 6.3.1.1). Catalysed by aspartate--ammonia ligase: FEE42_07035.
* L-Asparagine <=> L-Aspartate. L-Asparagine + H2O <=> L-Aspartate + Ammonia (R00485, EC 3.5.1.1). Catalysed by L-asparaginase: ansB (FEE42_08530).
* 5-Phosphoribosylamine <=> 5-Phospho-alpha-D-ribose 1-diphosphate. 5-Phosphoribosylamine + Diphosphate + L-Glutamate <=> L-Glutamine + 5-Phospho-alpha-D-ribose 1-diphosphate + H2O (R01072, EC 2.4.2.14). Catalysed by amidophosphoribosyltransferase: purF (FEE42_03410).
* L-Leucine <=> 4-Methyl-2-oxopentanoate. L-Leucine + 2-Oxoglutarate <=> 4-Methyl-2-oxopentanoate + L-Glutamate (R01090, EC 2.6.1.42). Catalysed by branched-chain amino acid aminotransferase: FEE42_03405.
* alpha-D-Glucose <=> beta-D-Glucose (R01602, EC 5.1.3.3). Catalysed by aldose 1-epimerase: galM (FEE42_03890).
* 5-Phosphoribosylamine <=> 5'-Phosphoribosylglycinamide. ATP + 5-Phosphoribosylamine + Glycine <=> ADP + Orthophosphate + 5'-Phosphoribosylglycinamide (R04144, EC 6.3.4.13). Catalysed by phosphoribosylamine---glycine ligase: purD (FEE42_10585).
* 5'-Phosphoribosylglycinamide <=> 5'-Phosphoribosyl-N-formylglycinamide. 10-Formyltetrahydrofolate + 5'-Phosphoribosylglycinamide <=> Tetrahydrofolate + 5'-Phosphoribosyl-N-formylglycinamide (R04325, EC 2.1.2.2). Catalysed by phosphoribosylglycinamide formyltransferase 1: purN (FEE42_04795).
* 5'-Phosphoribosyl-N-formylglycinamide <=> 2-(Formamido)-N1-(5'-phosphoribosyl)acetamidine. ATP + 5'-Phosphoribosyl-N-formylglycinamide + L-Glutamine + H2O <=> ADP + Orthophosphate + 2-(Formamido)-N1-(5'-phosphoribosyl)acetamidine + L-Glutamate (R04463, EC 6.3.5.3). Catalysed by phosphoribosylformylglycinamidine synthase: purL (FEE42_06920).
* 2-(Formamido)-N1-(5'-phosphoribosyl)acetamidine <=> Aminoimidazole ribotide. ATP + 2-(Formamido)-N1-(5'-phosphoribosyl)acetamidine <=> ADP + Orthophosphate + Aminoimidazole ribotide (R04208, EC 6.3.3.1). Catalysed by phosphoribosylformylglycinamidine cyclo-ligase: purM (FEE42_04790).
* Aminoimidazole ribotide <=> 5-Carboxyamino-1-(5-phospho-D-ribosyl)imidazole. ATP + Aminoimidazole ribotide + HCO3- <=> ADP + Orthophosphate + 5-Carboxyamino-1-(5-phospho-D-ribosyl)imidazole (R07404, EC 6.3.4.18). Catalysed by 5-(carboxyamino)imidazole ribonucleotide synthase: purK (FEE42_02575).
* 5-Carboxyamino-1-(5-phospho-D-ribosyl)imidazole <=> 1-(5-Phospho-D-ribosyl)-5-amino-4-imidazolecarboxylate (R07405, EC 5.4.99.18). Catalysed by 5-(carboxyamino)imidazole ribonucleotide mutase: purE (FEE42_02570).
* 1-(5-Phospho-D-ribosyl)-5-amino-4-imidazolecarboxylate <=> 1-(5'-Phosphoribosyl)-5-amino-4-(N-succinocarboxamide)-imidazole. ATP + 1-(5-Phospho-D-ribosyl)-5-amino-4-imidazolecarboxylate + L-Aspartate <=> ADP + Orthophosphate + 1-(5'-Phosphoribosyl)-5-amino-4-(N-succinocarboxamide)-imidazole (R04591, EC 6.3.2.6). Catalysed by phosphoribosylaminoimidazole-succinocarboxamide synthase: FEE42_11385.
* 1-(5'-Phosphoribosyl)-5-amino-4-(N-succinocarboxamide)-imidazole <=> 1-(5'-Phosphoribosyl)-5-amino-4-imidazolecarboxamide. 1-(5'-Phosphoribosyl)-5-amino-4-(N-succinocarboxamide)-imidazole <=> Fumarate + 1-(5'-Phosphoribosyl)-5-amino-4-imidazolecarboxamide (R04559, EC 4.3.2.2). Catalysed by adenylosuccinate lyase: purB (FEE42_09335).
* 1-(5'-Phosphoribosyl)-5-amino-4-imidazolecarboxamide <=> 1-(5'-Phosphoribosyl)-5-formamido-4-imidazolecarboxamide. 10-Formyltetrahydrofolate + 1-(5'-Phosphoribosyl)-5-amino-4-imidazolecarboxamide <=> Tetrahydrofolate + 1-(5'-Phosphoribosyl)-5-formamido-4-imidazolecarboxamide (R04560, EC 2.1.2.3). Catalysed by phosphoribosylaminoimidazolecarboxamide formyltransferase / IMP cyclohydrolase: purH.
* 5'-Phosphoribosylglycinamide <=> 5'-Phosphoribosyl-N-formylglycinamide. Formate + ATP + 5'-Phosphoribosylglycinamide <=> ADP + Orthophosphate + 5'-Phosphoribosyl-N-formylglycinamide (R06974, EC 6.3.1.21). Catalysed by phosphoribosylglycinamide formyltransferase 2: purT (FEE42_08010).
* UDP-glucose <=> D-Glucose 1-phosphate. UTP + D-Glucose 1-phosphate <=> Diphosphate + UDP-glucose (R00289, EC 2.7.7.9). Catalysed by UTP--glucose-1-phosphate uridylyltransferase: galU (FEE42_06765).
* D-Fructose <=> D-Fructose 6-phosphate. ATP + D-Fructose <=> ADP + D-Fructose 6-phosphate (R00760, EC 2.7.1.4). Catalysed by fructokinase: FEE42_00595, FEE42_02080.
* Sucrose <=> D-Fructose. Sucrose + H2O <=> D-Fructose + D-Glucose (R00801, EC 3.2.1.20, 3.2.1.26). Catalysed by alpha-glucosidase: FEE42_11795; beta-fructofuranosidase: FEE42_00585.
* Enzyme N6-(dihydrolipoyl)lysine + NAD+ <=> Enzyme N6-(lipoyl)lysine + NADH + H+ (R07618, EC 1.8.1.4). Catalysed by dihydrolipoyl dehydrogenase: lpdA.

Other genes on the map
* glpE (FEE42_07965): thiosulfate sulfurtransferase GlpE [K02439; EC 2.8.1.1]
* plsX (FEE42_10845): phosphate acyltransferase PlsX [K03621; EC 2.3.1.274]

This pathway is Biosynthesis of secondary metabolites - Rodentibacter caecimuris.
KEGG pathway rhey01110

Modules complete in this genome
* Valine/isoleucine biosynthesis, pyruvate => valine / 2-oxobutanoate => isoleucine (M00019)
* Cysteine biosynthesis, serine => cysteine (M00021)
* Shikimate pathway, phosphoenolpyruvate + erythrose-4P => chorismate (M00022)
* Tryptophan biosynthesis, chorismate => tryptophan (M00023)
* Riboflavin biosynthesis, plants and bacteria, GTP => riboflavin/FMN/FAD (M00125)
* Histidine biosynthesis, PRPP => histidine (M00026)
* Threonine biosynthesis, aspartate => homoserine => threonine (M00018)
* Heme biosynthesis, plants and bacteria, glutamate => heme (M00121)
* Leucine biosynthesis, 2-oxoisovalerate => 2-oxoisocaproate (M00432)
* Kanosamine biosynthesis, glucose-6P => kanosamine (M00877)
